One subsystem of 1496.2747.PATRIC.KEGGprot.bhi (csbl/cdifficile_diet_interactions), a genome-scale metabolic model of an organism or community that the file does not name: 73 reactions and 85 genes.
The model file names no subsystems; reactions are grouped by the subsystem or pathway that their identifiers have in BiGG, VMH, KEGG or MetaCyc, so a group may be only a fragment of its pathway.
Identifiers like cdf:CD630_02200 are KEGG genes, often of other species, which seem to stand in for this genome's matching genes.

1. Glutamine Ribosylpyrophosphate 5-Phosphate Amidotransferase, EC 2.4.2.14
   H2O + L-Glutamine + PRPP => PPi + L-Glutamate + H+ + 5-Phosphoribosylamine  (cytosol)
   Genes: cdf:CD630_02200

2. Phosphoribosylglycinamide Synthetase, EC 6.3.4.13
   ATP + Glycine + 5-Phosphoribosylamine => GAR + ADP + Phosphate + H+  (cytosol)
   Genes: cdf:CD630_02240

3. Phosphoribosylglycinamide Formyltransferase, EC 2.1.2.2
   10-Formyltetrahydrofolate + GAR <=> H+ + Tetrahydrofolate + N-Formyl-GAR  (cytosol)
   Genes: cdf:CD630_02220

4. 10-Formyltetrahydrofolate:5'-phosphoribosyl-5-amino-4-, EC 2.1.2.3
   10-Formyltetrahydrofolate + AICAR <=> FAICAR + Tetrahydrofolate  (cytosol)
   Genes: lld:P620_08300 or cdf:CD630_08410 or cdf:CD630_02230

5. IMP 1,2-hydrolase (decyclizing), EC 2.1.2.3, 3.5.4.10
   FAICAR => H2O + IMP  (cytosol)
   Genes: lld:P620_08300 or cdf:CD630_08410 or cdf:CD630_02230

6. 5'-AMP nucleotidase, EC 3.1.3.5, 3.1.3.99
   IMP + H2O <=> Phosphate + Inosine  (cytosol)
   Genes: tco:Theco_1499 or cdf:CD630_25370 or caqu:CAQU_08040 or cck:Ccar_23420

7. Inosinase, EC 3.2.2.1, 3.2.2.2
   Inosine + H2O <=> HYXN + beta-D-Ribofuranose  (cytosol)
   Genes: cdf:CD630_16820

8. Hypoxanthine:Nad+ Oxidoreductase, EC 1.17.1.4
   HYXN + H2O + NAD <=> NADH + H+ + XAN  (cytosol)
   Genes: ssm:Spirs_2729 or rob:CK5_30690 or sgp:SpiGrapes_1153 or azl:AZL_c04690 or mta:Moth_1999

9. Xanthine Dehydrogenase, EC 1.1.1.204, 1.17.1.4
   NAD + XAN + H2O <=> NADH + Urate + H+  (cytosol)
   Genes: ssm:Spirs_2729 or rob:CK5_30690 or sgp:SpiGrapes_1153 or azl:AZL_c04690 or mta:Moth_1999

10. Urate,Nadh:Oxygen Oxidoreductase (5-Hydroxyisourate Forming), EC 1.14.13.113
   NADH + O2 + H+ + Urate => 5-Hydroxyisourate + H2O + NAD  (cytosol)
   Genes: kgy:EHF36_08190

11. RXN0-363, EC 3.2.2.1, 3.2.2.8
   Xanthosine + H2O <=> D-Ribose + XAN  (cytosol)
   Genes: cdf:CD630_16820

12. Xmp:Pyrophosphate Phosphoribosyltransferase, EC 2.4.2.22, 2.4.2.8
   PRPP + XAN => PPi + H+ + XMP  (cytosol)
   Genes: cdf:CD630_23300 or cdf:CD630_26910 or esg:EsVE80_15250 or cdf:CD630_32310

13. Xanthosine 5'-Phosphate Phosphohydrolase, EC 3.1.3.5
   XMP + H2O => Phosphate + Xanthosine  (cytosol)
   Genes: tco:Theco_1499 or cdf:CD630_25370 or caqu:CAQU_08040 or cck:Ccar_23420

14. IMP dehydrogenase, EC 1.1.1.205
   H2O + NAD + IMP <=> NADH + H+ + XMP  (cytosol)
   Genes: mfs:MFS40622_0148 or mru:mru_1208 or nir:NSED_00660 or mka:MK1600 or cdf:CD630_23350

15. Gmp Synthetase, EC 6.3.4.1, 6.3.5.2
   ATP + NH3 + XMP => PPi + AMP + 3 H+ + GMP  (cytosol)
   Genes: cdf:CD630_01980

16. 5'-AMP nucleotidase, EC 3.1.3.5
   GMP + H2O <=> Phosphate + Guanosine  (cytosol)
   Genes: tco:Theco_1499 or cdf:CD630_25370 or caqu:CAQU_08040 or cck:Ccar_23420

17. Guanosine ribohydrolase, EC 3.2.2.1
   Guanosine + H2O <=> Guanine + beta-D-Ribofuranose  (cytosol)
   Genes: cdf:CD630_16820

18. Diphosphate 5-Phospho-Alpha-D-Ribosyltransferase, EC 2.4.2.22, 2.4.2.7, 2.4.2.8
   PRPP + Guanine => PPi + H+ + GMP  (cytosol)
   Genes: cdf:CD630_23300 or cdf:CD630_26910 or esg:EsVE80_15250 or cdf:CD630_27450 or cdf:CD630_32310 or syf:Synpcc7942_2454

19. Guanylate Kinase, EC 2.7.4.8
   ATP + H+ + GMP <=> ADP + GDP  (cytosol)
   Genes: cdf:CD630_25880

20. Deoxyguanosine:orthophosphate ribosyltransferase, EC 2.4.2.1, 2.4.2.4
   Guanine + deoxyribose-1-phosphate => Phosphate + Deoxyguanosine  (cytosol)
   Genes: ols:Olsu_1422 or cdf:CD630_12240

21. Purine Nucleoside Phosphorylase, EC 2.4.2.1, 2.4.2.15
   Guanine + Ribose 1-phosphate => Phosphate + Guanosine  (cytosol)
   Genes: ols:Olsu_1422 or cdf:CD630_12240 or cdf:CD630_16600

22. Guanine Deaminase, EC 3.5.4.3
   H2O + H+ + Guanine => NH3 + XAN  (cytosol)
   Genes: cdf:CD630_16630

23. Xanthosine:Orthophosphate Ribosyltransferase, EC 2.4.2.-, 2.4.2.1
   XAN + Ribose 1-phosphate => Phosphate + Xanthosine  (cytosol)
   Genes: ols:Olsu_1422 or cdf:CD630_12240 or cdf:CD630_16600

24. N-Ribosyladenine Ribohydrolase, EC 3.2.2.1, 3.2.2.7
   Adenosine + H2O <=> Adenine + beta-D-Ribofuranose  (cytosol)
   Genes: cdf:CD630_16820

25. Purine Nucleoside Phosphorylase, EC 2.4.2.1
   Phosphate + Adenosine <=> Adenine + Ribose 1-phosphate  (cytosol)
   Genes: ols:Olsu_1422 or cdf:CD630_12240 or cdf:CD630_16600

26. Deoxyadenosine:orthophosphate ribosyltransferase, EC 2.4.2.1
   Adenine + deoxyribose-1-phosphate => Phosphate + Deoxyadenosine  (cytosol)
   Genes: ols:Olsu_1422 or cdf:CD630_12240

27. Deoxyadenosine Aminohydrolase, EC 3.5.4.4
   H2O + H+ + Deoxyadenosine <=> Deoxyinosine + NH3  (cytosol)
   Genes: cdf:CD630_17470

28. Adenine aminohydrolase, EC 3.5.4.2
   H2O + H+ + Adenine <=> NH3 + HYXN  (cytosol)
   Genes: pdc:CDIF630_02022 or pdf:CD630DERM_18200

29. Inosine:Phosphate Alpha-D-Ribosyltransferase, EC 2.4.2.1, 2.4.2.15
   HYXN + Ribose 1-phosphate => Phosphate + Inosine  (cytosol)
   Genes: ols:Olsu_1422 or cdf:CD630_12240 or cdf:CD630_16600

30. Adenosine Deaminase, EC 3.5.4.4
   H2O + H+ + Adenosine <=> NH3 + Inosine  (cytosol)
   Genes: cdf:CD630_17470

31. Deoxyinosine:orthophosphate ribosyltransferase, EC 2.4.2.1, 2.4.2.4
   HYXN + deoxyribose-1-phosphate => Phosphate + Deoxyinosine  (cytosol)
   Genes: ols:Olsu_1422 or cdf:CD630_12240

32. Hypoxanthine Phosphoribosyltransferase, EC 2.4.2.8
   PRPP + HYXN => PPi + H+ + IMP  (cytosol)
   Genes: cdf:CD630_26910 or cdf:CD630_32310

33. ADENYLOSUCCINATE-SYNTHASE-RXN, EC 6.3.4.4
   GTP + L-Aspartate + IMP => Phosphate + GDP + 2 H+ + Adenylosuccinate  (cytosol)
   Genes: cdf:CD630_36550

34. 6-N-(1,2-dicarboxyethyl)AMP AMP-lyase, EC 4.3.2.2
   Adenylosuccinate <=> AMP + Fumarate  (cytosol)
   Genes: cdf:CD630_13340

35. 6-N-(1,2-Dicarboxyethyl)Amp Amp-Lyase, EC 4.3.2.2
   SAICAR <=> Fumarate + AICAR  (cytosol)
   Genes: cdf:CD630_13340

36. ADENPRIBOSYLTRAN-RXN, EC 2.4.2.7, 2.4.2.8
   PRPP + Adenine => PPi + AMP + H+  (cytosol)
   Genes: cdf:CD630_26910 or cdf:CD630_27450 or cdf:CD630_32310 or syf:Synpcc7942_2454

37. GMP synthase, EC 6.3.5.2
   H2O + ATP + L-Glutamine + XMP => PPi + AMP + L-Glutamate + 3 H+ + GMP  (cytosol)
   Genes: cdf:CD630_01980

38. Phosphoribosylformylglycinamidine Synthase, EC 6.3.5.3
   N-Formyl-GAR + H2O + ATP + L-Glutamine => ADP + Phosphate + L-Glutamate + H+ + 5'-Phosphoribosylformylglycinamidine  (cytosol)
   Genes: hco:LOKO_01542 or cdf:CD630_02250

39. Phosphoribosylformylglycinamidine Cyclo-Ligase, EC 6.3.3.1
   5'-Phosphoribosylformylglycinamidine + ATP <=> AIR + ADP + Phosphate + H+  (cytosol)
   Genes: clt:CM240_2724 or erm:EYR00_11420 or bpro:PMF13cell1_05378 or cdf:CD630_02210

40. Gtp Diphosphokinase, EC 2.7.6.5
   ATP + GTP <=> AMP + Guanosine 5'-triphosphate,3'-diphosphate + 2 H+  (cytosol)
   Genes: cdf:CD630_27440 or cdf:CD630_03450 or aqt:FN924_06445

41. Guanosine-5'-Triphosphate,3'-Diphosphate Pyrophosphatase, EC 3.6.1.11, 3.6.1.40
   H2O + Guanosine 5'-triphosphate,3'-diphosphate => Phosphate + H+ + Guanosine 3',5'-bis(diphosphate)  (cytosol)
   Genes: cdf:CD630_34910 or tid:Thein_0147

42. Guanosine-3',5'-bis(diphosphate) 3'-pyrophosphohydrolase, EC 3.1.7.2
   Guanosine 3',5'-bis(diphosphate) + H2O => GDP + PPi  (cytosol)
   Genes: cdf:CD630_27440

43. 3.6.4.9-RXN, EC 3.6.1.15, 3.6.1.3, 3.6.1.5
   H2O + ATP => ADP + Phosphate + H+  (cytosol)
   Genes: ssg:Selsp_1416 or play:DNR44_009970 or lacs:H4075_07010 or aaxa:NCTC10138_00241 or saf:SULAZ_1426 or cdf:CD630_21150 or dvl:Dvul_0060 or cia:BEN51_12455

44. 5'-Nucleotidase, EC 3.1.3.5
   H2O + AMP => Phosphate + Adenosine  (cytosol)
   Genes: tco:Theco_1499 or cdf:CD630_25370 or caqu:CAQU_08040 or cck:Ccar_23420

45. 2'-Deoxyadenosine 5'-monophosphate phosphohydrolase, EC 3.1.3.5
   dAMP + H2O => Deoxyadenosine + Phosphate  (cytosol)
   Genes: tco:Theco_1499 or cdf:CD630_25370 or caqu:CAQU_08040 or cck:Ccar_23420

46. Adp-Ribose Pyrophosphatase, EC 3.6.1.-, 3.6.1.13, 3.6.1.21
   ADPribose + H2O => ribose-5-phosphate + AMP + 2 H+  (cytosol)
   Genes: cdf:CD630_12200 or cdf:CD630_17650 or cac:CA_C1854 or erwi:GN242_01520 or mla:Mlab_0185

47. Sulfate Adenylyltransferase, EC 2.7.7.4
   APS + PPi => Sulfate + ATP  (cytosol)
   Genes: siw:GH266_22410 or cace:CACET_c13400 or ebi:EbC_35320 or age:AA314_06455 or azz:DEW08_13305 or dvn:HQ394_03370

48. Adenylylsulfate Kinase, EC 2.7.1.25
   ATP + APS <=> 3-phosphoadenylylsulfate + ADP + H+  (cytosol)
   Genes: siw:GH266_22410 or cace:CACET_c13400 or age:AA314_06455 or azz:DEW08_13305 or dvn:HQ394_03370

49. Bis(5'-Adenosyl)-Triphosphatase, EC 3.6.1.29
   ApppA + H2O => ADP + AMP + H+  (cytosol)
   Genes: kdi:Krodi_0287

50. Atp:Damp Phosphotransferase, EC 2.7.4.11, 2.7.4.3
   ATP + H+ + dAMP <=> dADP + ADP  (cytosol)
   Genes: cdc:CD196_0100

51. dATP:pyruvate 2-O-phosphotransferase, EC 2.7.1.40
   Phosphoenolpyruvate + H+ + dADP <=> Pyruvate + dATP  (cytosol)
   Genes: cdf:CD630_33940

52. 2'-Deoxyadenosine 5'-Diphosphate:Oxidized-Thioredoxin 2'-Oxidoreductase, EC 1.17.4.1
   trdrd + ADP <=> trdox + H2O + dADP  (cytosol)

53. Adenylokinase, EC 2.7.4.3
   ATP + AMP + H+ <=> 2 ADP  (cytosol)
   Genes: cdc:CD196_0100

54. 5-carboxyamino-1-(5-phospho-D-ribosyl)imidazole carboxymutase, EC 5.4.99.18
   5'-Phosphoribosyl-4-carboxy-5-aminoimidazole => 5-phosphoribosyl-5-carboxyaminoimidazole + H+  (cytosol)
   Genes: apr:Apre_1105 or cdf:CD630_02180

55. 1-(5'-Phosphoribosyl)-5-Amino-4-Imidazolecarboxamide:Pyrophosphate Phosphoribosyltransferase, EC 2.4.2.7
   5-Amino-4-imidazolecarboxyamide + PRPP => AICAR + PPi + H+  (cytosol)
   Genes: cdf:CD630_27450 or syf:Synpcc7942_2454

56. Phosphoribosylaminoimidazole-Succinocarboxamide Synthetase, EC 6.3.2.6
   ATP + L-Aspartate + 5'-Phosphoribosyl-4-carboxy-5-aminoimidazole => ADP + Phosphate + 2 H+ + SAICAR  (cytosol)
   Genes: cdf:CD630_02190 or cdf:CD630_04890

57. 2'-Deoxyinosine-5'-triphosphate pyrophosphohydrolase, EC 3.6.1.-, 3.6.1.19
   dITP + H2O => dIMP + PPi + 2 H+  (cytosol)
   Genes: fat:DVK85_12320 or cst:CLOST_0588 or ntr:B0W44_04475

58. GTP diphosphohydrolase (diphosphate-forming), EC 3.6.1.19, 3.6.1.8
   H2O + GTP => PPi + 2 H+ + GMP  (cytosol)
   Genes: fat:DVK85_12320 or cst:CLOST_0588 or ntr:B0W44_04475

59. 2'-Deoxyguanosine 5'-triphosphate diphosphohydrolase, EC 3.6.1.-, 3.6.1.19
   H2O + dGTP => PPi + 2 H+ + dGMP  (cytosol)
   Genes: fat:DVK85_12320 or cst:CLOST_0588 or ntr:B0W44_04475

60. 2'-Deoxyguanosine 5'-monophosphate phosphohydrolase, EC 3.1.3.5
   dGMP + H2O => Deoxyguanosine + Phosphate  (cytosol)
   Genes: tco:Theco_1499 or cdf:CD630_25370 or caqu:CAQU_08040 or cck:Ccar_23420

61. Dgmp Phosphotransferase, EC 2.7.4.12, 2.7.4.8
   ATP + H+ + dGMP <=> dGDP + ADP  (cytosol)
   Genes: cdf:CD630_25880

62. Inosine 5'-triphosphate pyrophosphohydrolase, EC 3.6.1.-, 3.6.1.19, 3.6.1.8
   H2O + ITP => PPi + 2 H+ + IMP  (cytosol)
   Genes: fat:DVK85_12320 or cst:CLOST_0588 or ntr:B0W44_04475

63. Allantoate deiminase, EC 3.5.3.9
   Allantoate + H2O + 2 H+ <=> Ureidoglycine + CO2 + NH3  (cytosol)
   Genes: cdf:CD630_20270

64. APS:ATP adenylyltransferase, EC 2.7.7.53
   ATP + APS => Sulfate + H+ + AppppA  (cytosol)
   Genes: mets:DK389_12320

65. P1,P4-Bis(5'-Adenosyl)-Tetraphosphate Adenylohydrolase, EC 3.6.1.17, 3.6.1.61
   AppppA + H2O <=> ATP + AMP + H+  (cytosol)
   Genes: dpd:Deipe_3189 or tth:TT_C1859

66. ADP:ATP adenylyltransferase, EC 2.7.7.53
   ATP + ADP => Phosphate + H+ + AppppA  (cytosol)
   Genes: mets:DK389_12320

67. 2',3'-Cyclic GMP 3'-nucleotidohydrolase, EC 3.1.4.16
   2',3'-Cyclic GMP + H2O <=> Gp + H+  (cytosol)
   Genes: psor:RSJ16_04585 or cck:Ccar_23420 or psor:RSJ16_04590

68. 3'-nucleotidase (GMP), EC 3.1.3.6
   H2O + Gp => Phosphate + Guanosine  (cytosol)
   Genes: psor:RSJ16_04585 or cck:Ccar_23420 or psor:RSJ16_04590

69. 2',3'-Cyclic AMP 3'-nucleotidohydrolase, EC 3.1.4.16
   2',3'-Cyclic AMP + H2O <=> 3'-AMP + H+  (cytosol)
   Genes: psor:RSJ16_04585 or cck:Ccar_23420 or psor:RSJ16_04590

70. 3'-Adenosine monophosphate phosphohydrolase, EC 3.1.3.6
   H2O + 3'-AMP => Phosphate + Adenosine  (cytosol)
   Genes: psor:RSJ16_04585 or cck:Ccar_23420 or psor:RSJ16_04590

71. P1,P4-Bis(5'-nucleosyl)-tetraphosphate nucleotidohydrolase, EC 3.6.1.17
   XppppX + H2O => H+ + XMP + XTP  (cytosol)
   Genes: tth:TT_C1859

72. XTP pyrophosphohydrolase, EC 3.6.1.-, 3.6.1.19, 3.6.1.66
   XTP + H2O => PPi + 2 H+ + XMP  (cytosol)
   Genes: fat:DVK85_12320 or cst:CLOST_0588 or ntr:B0W44_04475

73. Bis(5'-Nucleosyl)-Tetraphosphatase (Asymmetrical), EC 3.6.1.17
   GppppG + H2O => GTP + H+ + GMP  (cytosol)
   Genes: tth:TT_C1859

Subsystem: Purine metabolism